One subsystem of KBase model GCF_000011905.1, a genome-scale metabolic model of Dehalococcoides mccartyi 195: 7 reactions and 3 genes.
The model file names no subsystems; reactions are grouped by the subsystem or pathway that their identifiers have in BiGG, VMH, KEGG or MetaCyc, so a group may be only a fragment of its pathway.

- LL-2,6-Diaminopimelate <-> meso-2,6-Diaminopimelate in the cytosol. LL-2,6-Diaminoheptanedioate 2-epimerase (EC 5.1.1.7), encoded by dapF [DET_RS03865].
- H+ + meso-2,6-Diaminopimelate -> CO2 + L-Lysine in the cytosol. meso-2,6-diaminoheptanedioate carboxy-lyase (L-lysine-forming) (EC 4.1.1.20), encoded by lysA [DET_RS02855].
- ATP + meso-2,6-Diaminopimelate + UDP-N-acetylmuramoyl-L-alanyl-D-glutamate -> ADP + Phosphate + H+ + UDP-N-acetylmuramoyl-L-alanyl-D-gamma-glutamyl-meso-2-6-diaminopimelate in the cytosol. UDP-N-acetylmuramoyl-L-alanyl-D-glutamate:(L)-meso-2,6-diaminoheptanedioate gamma-ligase (ADP-forming) (EC 6.3.2.13), no gene assigned.
- ATP + Ala-Ala + UDP-N-acetylmuramoyl-L-alanyl-D-gamma-glutamyl-meso-2-6-diaminopimelate -> ADP + Phosphate + H+ + UDP-N-acetylmuramoyl-L-alanyl-D-glutamyl-6-carboxy-L-lysyl-D-alanyl- D-alanine in the cytosol. UDP-N-acetylmuramoyl-L-alanyl-D-glutamyl-meso-2,6-diaminoheptanedioate:D-alanyl-D-alanine ligase(ADP-forming) (EC 6.3.2.10, 6.3.2.15), no gene assigned.
- L-2-Amino-6-oxopimelate -> H2O + H+ + tetrahydrodipicolinate in the cytosol. rxn03012 (EC 3.5.99.-), no gene assigned.
- H2O + Acetyl-CoA + 2-Oxoglutarate -> CoA + H+ + Homocitrate in the cytosol. acetyl-CoA:2-oxoglutarate C-acetyltransferase (thioester-hydrolysing, carboxymethyl forming) (EC 2.3.3.14, 4.1.3.21), encoded by DET_RS08245.
- NADPH + H+ + Dihydrodipicolinate -> NADP + tetrahydrodipicolinate in the cytosol. 2,3,4,5-Tetrahydrodipicolinate:NADP+ oxidoreductase (EC 1.3.1.26), no gene assigned.

Subsystem: Lysine biosynthesis